# Cardiolipin Biosynthesis CL(14:0/a-21:0/22:0/24:0) (SMP0202906, PW204599)

Organism: Homo sapiens
Category: Metabolic

## Description
Cardiolipin (CL) is an important component of the inner mitochondrial membrane where it constitutes about 20% of the total lipid composition. It is essential for the optimal function of numerous enzymes that are involved in mitochondrial energy metabolism (Wikipedia). Cardiolipin biosynthesis occurs mainly in the mitochondria, but there also exists an alternative synthesis route for CDP-diacylglycerol that takes place in the endoplasmic reticulum. This second route may supplement this pathway. All membrane-localized enzymes are coloured dark green in the image. First, dihydroxyacetone phosphate (or glycerone phosphate) from glycolysis is used by the cytosolic enzyme glycerol-3-phosphate dehydrogenase [NAD(+)] to synthesize sn-glycerol 3-phosphate. Second, the mitochondrial outer membrane enzyme glycerol-3-phosphate acyltransferase esterifies an acyl-group to the sn-1 position of sn-glycerol 3-phosphate to form 1-acyl-sn-glycerol 3-phosphate (lysophosphatidic acid or LPA). Third, the enzyme 1-acyl-sn-glycerol-3-phosphate acyltransferase converts LPA into phosphatidic acid (PA or 1,2-diacyl-sn-glycerol 3-phosphate) by esterifying an acyl-group to the sn-2 position of the glycerol backbone. PA is then transferred to the inner mitochondrial membrane to continue cardiolipin synthesis. Fourth, magnesium-dependent phosphatidate cytidylyltransferase catalyzes the conversion of PA into CDP-diacylglycerol. Fifth, CDP-diacylglycerol--glycerol-3-phosphate 3-phosphatidyltransferase synthesizes phosphatidylglycerophosphate (PGP). Sixth, phosphatidylglycerophosphatase and protein-tyrosine phosphatase dephosphorylates PGP to form phosphatidylglycerol (PG). Last, cardiolipin synthase catalyzes the synthesis of cardiolipin by transferring a phosphatidyl group from a second CDP-diacylglycerol to PG. It requires a divalent metal cation cofactor.

## Reactions among these elements
1. Dihydroxyacetone phosphate + NADH => Glycerol 3-phosphate + NAD; catalysed by Glycerol-3-phosphate dehydrogenase [NAD(+)], cytoplasmic (GPD1)
2. Tetradecanoyl-CoA  + Glycerol 3-phosphate => Coenzyme A + LysoPA(14:0/0:0); catalysed by Glycerol-3-phosphate acyltransferase (GPAM), glycerol-3-phosphate acyltransferase

## Proteins
Glycerol-3-phosphate dehydrogenase [NAD(+)], cytoplasmic (GPD1, P21695); 1-Acyl-sn-glycerol-3-phosphate acyltransferase epsilon (AGPAT5, Q9NUQ2); Phosphatidate cytidylyltransferase 2 (CDS2, O95674); CDP-diacylglycerol--glycerol-3-phosphate 3-phosphatidyltransferase, mitochondrial (PGS1, Q32NB8); Phosphatidylglycerophosphatase and protein-tyrosine phosphatase 1 (PTPMT1, Q8WUK0); Cardiolipin synthase (CRLS1, Q9UJA2); Glycerol-3-phosphate acyltransferase

## Genes in the diagram
GPAM

## Metabolites
Anteisoheneicosanoyl-CoA; CDP-DG(22:0/24:0); Coenzyme A; Cytidine monophosphate; Cytidine triphosphate; Dihydroxyacetone phosphate; Glycerol 3-phosphate; Hydrogen Ion; LysoPA(14:0/0:0); NAD; NADH; PG(16:0/16:0); Phosphate; Pyrophosphate; Tetradecanoyl-CoA ; Water

## References
PMID 16678169, PMID 21173190, PMID 22409430, PMID 18238778, PMID 16460752, PMID 24549054, PMID 7772607, PMID 14702039, PMID 17974005